NAD/NADH phosphorylation and dephosphorylation in Capsella grandiflora
Subsystem of Capsella_grandiflora_SEED_model (dengxiao01/model_contorl), a genome-scale metabolic model of Capsella grandiflora. It holds 3 reactions and 2 genes.
The model file names no subsystems; reactions are grouped by the subsystem or pathway that their identifiers have in BiGG, VMH, KEGG or MetaCyc, so a group may be only a fragment of its pathway.

1. ATP:NADH 2'-phosphotransferase (rxn00078_c0), EC 2.7.1.86
   ATP + NADH => NADPH + ADP + H+  (cytosol_0)
   Genes: Cagra.1361s0005.1 or Cagra.1399s0005.1

2. ATP:NADH 2'-phosphotransferase (rxn00078_x0), EC 2.7.1.86
   ATP + NADH => NADPH + ADP + H+  (peroxisome_0)
   Genes: Cagra.1361s0005.1 or Cagra.1399s0005.1

3. RXN-7703 (rxn24404_c0), EC 3.1.3.-
   H2O + NADPH <=> NADH + Phosphate  (cytosol_0)
   Genes: unknown gene

Genes: Cagra.1361s0005.1, Cagra.1399s0005.1